Carbon fixation pathways in prokaryotes - Streptomyces sp. Go-475
KEGG pathway stpg00720
Organism: Streptomyces sp. Go-475 (Prokaryotes > Bacteria > Actinomycetota > Streptomyces)
Derived from the reference map by orthology, which does not show that the pathway is active here.
Only part of this genome's gene assignments is listed here.
Class: Metabolism > Energy metabolism

Carbon fixation is an important pathway for autotrophs living in various environments. Plants and cyanobacteria fix CO2 as organic compounds using solar energy mainly by the reductive pentose phosphate cycle (also called Calvin cycle, Calvin-Benson cycle, or Calvin-Benson-Bassham cycle). There are, at least, five additional carbon fixation pathways known to exist in autotrophic bacteria and archaea, which differ in reducing compounds, energy source, and oxygen sensitivity of enzymes. (i) The reductive citric acid cycle (Arnon-Buchanan cycle) is found in microaerophiles and anaerobes, such as green sulfur bacteria. In one complete turn of this cycle, four molecules of CO2 are fixed by the enzymes that are sensitive to oxygen, resulting in the production of one molecule of oxaloacetate, which is itself an intermediate of the cycle. (ii) The reductive acetyl-CoA pathway (Wood-Ljungdahl pathway) is found in strictly anaerobic bacteria and archaea (Proteobacteria, Planctomycetes, Spirochaetes, and Euryarchaeota), some of which are methane-forming. A bifunctional enzyme, carbon monoxide dehydrogenase/acetyl-CoA synthase, catalyzes the reactions from CO2 to CO and from CO2 to a methyl group, and then to generate acetyl-CoA. (iii) The 3-hydroxypropionate bicycle is found in some green non-sulphur bacteria of the family Chloroflexaceae. In one complete turn of this bicycle, three molecules of bicarbonate are converted into one molecule of pyruvate. In addition, this bicycle provides the secondary benefit of useful intermediates for biosynthesis: acetyl-CoA, glyoxylate, and succinyl-CoA. (iv) The hydroxypropionate-hydroxybutyrate cycle is found in aerobic Crenarchaeota, Acidianus, Metallosphaera, and Sulfolobales. Some of the intermediates and the carboxylation reactions are the same as in the 3-hydroxypropionate bicycle. One complete turn of this cycle generates two molecules of acetyl-CoA, one of which is reutilized in the the cycle and the other is removed for cell material biosynthesis. (v) The dicarboxylate-hydroxybutyrate cycle was named after its intermediates: succinate (a kind of dicarboxylate) and hydroxybutyrate. This cycle has been found only in Ignicoccus hospitals, a strictly anaerobic hyperthermophilic archaea. Recent genome study suggests that this cycle may exist in Desulfurococcales (to which Ignicoccus belongs) and Thermoproteales (a taxon close to the origin of archaea). The first half of the cycle, from acetyl-CoA to succinate-CoA, corresponds to the reductive citric acid cycle and the latter half of the cycle, from succinate-CoA to two molecules of acetyl-CoA, corresponds to the hydroxypropionate-hydroxybutyrate cycle.

Phosphate acetyltransferase-acetate kinase pathway, acetyl-CoA => acetate (module M00579, complete in this genome)
1. Acetyl-CoA <=> Acetyl phosphate. Acetyl-CoA + Orthophosphate <=> CoA + Acetyl phosphate (R00230, EC 2.3.1.8). Catalysed by phosphate acetyltransferase: pta (C1703_27220).
2. Acetyl phosphate <=> Acetate. ATP + Acetate <=> ADP + Acetyl phosphate (R00315, EC 2.7.2.1). Catalysed by acetate kinase: ackA (C1703_27215).

Reductive citrate cycle (Arnon-Buchanan cycle) (module M00173, partly present)
1. Acetyl-CoA => Pyruvate. 2 Reduced ferredoxin + Acetyl-CoA + CO2 + 2 H+ <=> 2 Oxidized ferredoxin + Pyruvate + CoA (R01196, EC 1.2.7.11). Catalysed by 2-oxoglutarate/2-oxoacid ferredoxin oxidoreductase subunit alpha: korA (C1703_23185); 2-oxoglutarate/2-oxoacid ferredoxin oxidoreductase subunit beta: korB (C1703_23180).
2. Pyruvate => Phosphoenolpyruvate. ATP + Pyruvate + Orthophosphate <=> AMP + Phosphoenolpyruvate + Diphosphate (R00206, EC 2.7.9.1). Catalysed by pyruvate, orthophosphate dikinase: ppdK (C1703_12085).
3. Phosphoenolpyruvate => Oxaloacetate. Orthophosphate + Oxaloacetate <=> H2O + Phosphoenolpyruvate + CO2 (R00345, EC 4.1.1.31). Catalysed by phosphoenolpyruvate carboxylase: ppc (C1703_15890).
4. Oxaloacetate => (S)-Malate. Reaction R00342.
5. (S)-Malate <=> Fumarate. (S)-Malate <=> Fumarate + H2O (R01082, EC 4.2.1.2). Catalysed by fumarate hydratase, class II: fumC (C1703_25235).
6. Fumarate <=> Succinate. Quinone + Succinate <=> Hydroquinone + Fumarate (R02164, EC 1.3.5.1). Catalysed by succinate dehydrogenase iron-sulfur subunit: sdhB1 (C1703_24320), sdhB2 (C1703_25680), frdB (C1703_35300).
7. Succinate => Succinyl-CoA. ATP + Succinate + CoA <=> ADP + Orthophosphate + Succinyl-CoA (R00405, EC 6.2.1.5). Catalysed by succinyl-CoA synthetase alpha subunit: sucD1 (C1703_24080), sucD2 (C1703_33445); succinyl-CoA synthetase beta subunit: sucC1 (C1703_24075), sucC2 (C1703_33440).
8. Succinyl-CoA => 2-Oxoglutarate. 2 Reduced ferredoxin + Succinyl-CoA + CO2 + 2 H+ <=> 2 Oxidized ferredoxin + 2-Oxoglutarate + CoA (R01197, EC 1.2.7.11, 1.2.7.3). Catalysed by 2-oxoglutarate/2-oxoacid ferredoxin oxidoreductase subunit alpha: korA; 2-oxoglutarate/2-oxoacid ferredoxin oxidoreductase subunit beta: korB.
9. 2-Oxoglutarate => Isocitrate. Isocitrate + NADP+ <=> 2-Oxoglutarate + CO2 + NADPH + H+ (R00267, EC 1.1.1.42). Catalysed by isocitrate dehydrogenase: icd (C1703_34995).
10. Isocitrate => cis-Aconitate. Reaction R01900.
11. cis-Aconitate => Citrate. Reaction R01325.
12. Citrate => (3S)-Citryl-CoA. Reaction R01322.
13. (3S)-Citryl-CoA => Oxaloacetate + Acetyl-CoA. Reaction R00354.

Further reactions
* (R)-Methylmalonyl-CoA <=> Succinyl-CoA (R00833, EC 5.4.99.2). Catalysed by methylmalonyl-CoA mutase: mutB1 (C1703_31810), mutA (C1703_31815); methylmalonyl-CoA mutase, N-terminal domain: scpA3 (C1703_24395).
* 10-Formyltetrahydrofolate => 5,10-Methenyltetrahydrofolate. 5,10-Methenyltetrahydrofolate + H2O <=> 10-Formyltetrahydrofolate + H+ (R01655, EC 3.5.4.9). Catalysed by methylenetetrahydrofolate dehydrogenase (NADP+) / methenyltetrahydrofolate cyclohydrolase: folD1 (C1703_10890), folD2 (C1703_24135).
* 5,10-Methenyltetrahydrofolate => 5,10-Methylenetetrahydrofolate. 5,10-Methylenetetrahydrofolate + NADP+ <=> 5,10-Methenyltetrahydrofolate + NADPH (R01220, EC 1.5.1.5). Catalysed by methylenetetrahydrofolate dehydrogenase (NADP+) / methenyltetrahydrofolate cyclohydrolase: folD1, folD2.
* Acetate => Acetyl-CoA. ATP + Acetate + CoA <=> AMP + Diphosphate + Acetyl-CoA (R00235, EC 6.2.1.1). Catalysed by acetyl-CoA synthetase: acsA2 (C1703_21720), acsA3 (C1703_32055).

Modules complete in this genome
* Phosphate acetyltransferase-acetate kinase pathway, acetyl-CoA => acetate (M00579)
